Terpenoid backbone biosynthesis in an organism or community that the file does not name
Subsystem of Actinobacillus_5 (cgj-tang/MAMBO_MCMC_run), a genome-scale metabolic model of an organism or community that the file does not name. It holds 11 reactions and 7 genes.
The model file names no subsystems; reactions are grouped by the subsystem or pathway that their identifiers have in BiGG, VMH, KEGG or MetaCyc, so a group may be only a fragment of its pathway.

reaction | equation | compartment | EC | gene rule | PMID
isopentenyl-diphosphate:NAD(P)+ oxidoreductase | NADPH + H+ + 1-Hydroxy-2-methyl-2-butenyl 4-diphosphate → H2O + NADP + Isopentenyldiphosphate | cytosol_0 | 1.17.1.2 | kb|g.2152.peg.757 | -
Geranyl-diphosphate:isopentenyl-diphosphate geranyltrans-transferase | Isopentenyldiphosphate + Geranyldiphosphate → PPi + Farnesyldiphosphate | cytosol_0 | 2.5.1.10 | unknown gene and ((kb|g.2152.peg.2033) or (kb|g.2152.peg.1448)) and unknown genes | -
Undecaprenyl diphosphate synthase | 8 Isopentenyldiphosphate + Farnesyldiphosphate → 8 PPi + Bactoprenyl diphosphate | cytosol_0 | 2.5.1.31 | unknown gene | -
Dimethylallyl-diphosphate:isopentenyl-diphosphate | Isopentenyldiphosphate + DMAPP → PPi + Geranyldiphosphate | cytosol_0 | 2.5.1.1 | unknown gene and ((kb|g.2152.peg.2033) or (kb|g.2152.peg.1448)) and unknown genes | -
dimethyallyl diphosphate:NADP+ oxidoreductase | NADPH + H+ + 1-Hydroxy-2-methyl-2-butenyl 4-diphosphate → H2O + NADP + DMAPP | cytosol_0 | 1.17.1.2 | kb|g.2152.peg.757 | -
1-Deoxy-D-xylulose-5-phosphate isomeroreductase | NADP + 2-C-methyl-D-erythritol4-phosphate ⇌ NADPH + H+ + 1-deoxy-D-xylulose5-phosphate | cytosol_0 | 1.1.1.267 | kb|g.2152.peg.1593 | -
1-hydroxy-2-methyl-2-(E)-butenyl 4-diphosphate reductase (ipdp) | NADH + H+ + 1-Hydroxy-2-methyl-2-butenyl 4-diphosphate → H2O + NAD + Isopentenyldiphosphate | cytosol_0 | 1.17.1.2 | kb|g.2152.peg.757 | -
1-hydroxy-2-methyl-2-(E)-butenyl 4-diphosphate reductase (dmpp) | NADH + H+ + 1-Hydroxy-2-methyl-2-butenyl 4-diphosphate → H2O + NAD + DMAPP | cytosol_0 | 1.17.1.2 | kb|g.2152.peg.757 | -
CTP: 2-C-Methyl-D-erythritol 4-phosphate cytidylyltransferase | CTP + 2-C-methyl-D-erythritol4-phosphate ⇌ PPi + 4--cytidine5-diphospho-2-C-methyl-D-erythritol | cytosol_0 | 2.7.7.60 | kb|g.2152.peg.2077 | -
ATP: 4-(Cytidine 5'-diphospho)-2-C-methyl-D-erythritol | ATP + 4--cytidine5-diphospho-2-C-methyl-D-erythritol ⇌ ADP + 2-phospho-4--cytidine5-diphospho-2-C-methyl-D-erythritol | cytosol_0 | 2.7.1.148 | kb|g.2152.peg.2068 | -
2-Phospho-4-(cytidine 5'-diphospho)-2-C-methyl-D-erythritol | 2-phospho-4--cytidine5-diphospho-2-C-methyl-D-erythritol ⇌ CMP + 2-C-methyl-D-erythritol2-4-cyclodiphosphate | cytosol_0 | 4.6.1.12 | kb|g.2152.peg.2057 | -

Genes: kb|g.2152.peg.2057, kb|g.2152.peg.2068, kb|g.2152.peg.757, kb|g.2152.peg.1593, kb|g.2152.peg.2033, kb|g.2152.peg.1448, kb|g.2152.peg.2077